A KEGG organism pathway
Organism: Mycobacterium canettii CIPT 140070017 (Prokaryotes > Bacteria > Actinomycetota > Mycobacterium)
Genes are placed on KEGG's reference pathway by orthology. The organism may not use every step.

Reaction sequence 1:
Step 1: D-Fructose 6-phosphate => D-Glucosamine 6-phosphate. L-Glutamine + D-Fructose 6-phosphate <=> L-Glutamate + D-Glucosamine 6-phosphate (R00768, EC 2.6.1.16). Catalysed by glutamine---fructose-6-phosphate transaminase (isomerizing): glmS (BN45_70093).
Step 2: D-Glucosamine 6-phosphate => alpha-D-Glucosamine 1-phosphate. alpha-D-Glucosamine 1-phosphate <=> D-Glucosamine 6-phosphate (R02060, EC 5.4.2.10). Catalysed by phosphoglucosamine mutase: mrsA (BN45_70098).
Step 3: alpha-D-Glucosamine 1-phosphate => N-Acetyl-alpha-D-glucosamine 1-phosphate. Acetyl-CoA + alpha-D-Glucosamine 1-phosphate <=> CoA + N-Acetyl-alpha-D-glucosamine 1-phosphate (R05332, EC 2.3.1.157). Catalysed by bifunctional UDP-N-acetylglucosamine pyrophosphorylase / glucosamine-1-phosphate N-acetyltransferase: glmU (BN45_30051).
Step 4: N-Acetyl-alpha-D-glucosamine 1-phosphate => UDP-N-acetyl-alpha-D-glucosamine. UTP + N-Acetyl-alpha-D-glucosamine 1-phosphate <=> Diphosphate + UDP-N-acetyl-alpha-D-glucosamine (R00416, EC 2.7.7.23). Catalysed by bifunctional UDP-N-acetylglucosamine pyrophosphorylase / glucosamine-1-phosphate N-acetyltransferase: glmU.
Step 5: UDP-N-acetyl-alpha-D-glucosamine => UDP-N-acetyl-3-(1-carboxyvinyl)-D-glucosamine. Phosphoenolpyruvate + UDP-N-acetyl-alpha-D-glucosamine <=> UDP-N-acetyl-3-(1-carboxyvinyl)-D-glucosamine + Orthophosphate (R00660, EC 2.5.1.7). Catalysed by UDP-N-acetylglucosamine 1-carboxyvinyltransferase: murA (BN45_30387).
Step 6: UDP-N-acetyl-3-(1-carboxyvinyl)-D-glucosamine => UDP-N-acetylmuramate. UDP-N-acetylmuramate + NAD+ <=> UDP-N-acetyl-3-(1-carboxyvinyl)-D-glucosamine + NADH + H+ (R03191, EC 1.3.1.98). Catalysed by UDP-N-acetylmuramate dehydrogenase: murB (BN45_10532). Alternatively: UDP-N-acetylmuramate + NADP+ <=> UDP-N-acetyl-3-(1-carboxyvinyl)-D-glucosamine + NADPH + H+ (R03192, EC 1.3.1.98). Catalysed by UDP-N-acetylmuramate dehydrogenase: murB.

Reaction sequence 2:
Step 1: alpha-D-Glucose => alpha-D-Glucose 6-phosphate. ATP + alpha-D-Glucose <=> ADP + alpha-D-Glucose 6-phosphate (R01786, EC 2.7.1.2). Catalysed by glucokinase: BN45_10744. Alternatively: Polyphosphate + alpha-D-Glucose <=> Polyphosphate + alpha-D-Glucose 6-phosphate (R02189, EC 2.7.1.63). Catalysed by polyphosphate glucokinase: ppgK (BN45_51081).
Step 2: alpha-D-Glucose 6-phosphate => D-Glucose 1-phosphate. D-Glucose 1-phosphate <=> alpha-D-Glucose 6-phosphate (R00959, EC 5.4.2.2). Catalysed by phosphoglucomutase: pgm (BN45_60056).
Step 3: D-Glucose 1-phosphate => UDP-glucose. UTP + D-Glucose 1-phosphate <=> Diphosphate + UDP-glucose (R00289, EC 2.7.7.9). Catalysed by UTP--glucose-1-phosphate uridylyltransferase: galU (BN45_30021).

Reaction sequence 3:
Step 1: D-Glucose 1-phosphate => dTDP-glucose. dTTP + D-Glucose 1-phosphate <=> Diphosphate + dTDP-glucose (R02328, EC 2.7.7.24). Catalysed by glucose-1-phosphate thymidylyltransferase: rmlA (BN45_10365).
Step 2: dTDP-glucose => dTDP-4-oxo-6-deoxy-D-glucose. dTDP-glucose <=> dTDP-4-oxo-6-deoxy-D-glucose + H2O (R06513, EC 4.2.1.46). Catalysed by dTDP-glucose 4,6-dehydratase: rfbB (BN45_110146), rmlB (BN45_70121).
Step 3: dTDP-4-oxo-6-deoxy-D-glucose <=> dTDP-4-dehydro-beta-L-rhamnose (R06514, EC 5.1.3.13). Catalysed by dTDP-4-dehydrorhamnose 3,5-epimerase: rmlC (BN45_70122).
Step 4: dTDP-4-dehydro-beta-L-rhamnose => dTDP-L-rhamnose. dTDP-L-rhamnose + NADP+ <=> dTDP-4-dehydro-beta-L-rhamnose + NADPH + H+ (R02777, EC 1.1.1.133). Catalysed by dTDP-4-dehydrorhamnose reductase: rmlD (BN45_60298).

Reaction sequence 4:
Step 1: D-Fructose 6-phosphate <=> D-Mannose 6-phosphate. D-Mannose 6-phosphate <=> D-Fructose 6-phosphate (R00772, EC 5.3.1.8). Catalysed by mannose-6-phosphate isomerase: manA (BN45_60284).
Step 2: D-Mannose 6-phosphate <=> D-Mannose 1-phosphate (R01818, EC 5.4.2.8). Catalysed by phosphomannomutase: pmmA (BN45_60286), pmmB (BN45_60347).
Step 3: D-Mannose 1-phosphate => GDP-mannose. GTP + D-Mannose 1-phosphate <=> Diphosphate + GDP-mannose (R00885, EC 2.7.7.13). Catalysed by mannose-1-phosphate guanylyltransferase: manB (BN45_60296).

Reaction sequence 5:
Step 1: GDP-mannose => GDP-4-dehydro-6-deoxy-D-mannose. GDP-mannose <=> GDP-4-dehydro-6-deoxy-D-mannose + H2O (R00888, EC 4.2.1.47). Catalysed by GDPmannose 4,6-dehydratase: gmd (BN45_30616).
Step 2: GDP-4-dehydro-6-deoxy-D-mannose => GDP-6-deoxy-D-mannose. GDP-6-deoxy-D-mannose + NAD+ <=> GDP-4-dehydro-6-deoxy-D-mannose + NADH + H+ (R03397, EC 1.1.1.281). Catalysed by GDP-4-dehydro-6-deoxy-D-mannose reductase: gca (BN45_10128). Alternatively: GDP-6-deoxy-D-mannose + NADP+ <=> GDP-4-dehydro-6-deoxy-D-mannose + NADPH + H+ (R03399, EC 1.1.1.281). Catalysed by GDP-4-dehydro-6-deoxy-D-mannose reductase: gca.

Reaction sequence 6:
Step 1: alpha-D-Galactose => alpha-D-Galactose 1-phosphate. ATP + alpha-D-Galactose <=> ADP + alpha-D-Galactose 1-phosphate (R01092, EC 2.7.1.6). Catalysed by galactokinase: galK (BN45_10706).
Step 2: alpha-D-Galactose 1-phosphate => UDP-alpha-D-galactose. UDP-glucose + alpha-D-Galactose 1-phosphate <=> D-Glucose 1-phosphate + UDP-alpha-D-galactose (R00955, EC 2.7.7.12). Catalysed by UDPglucose--hexose-1-phosphate uridylyltransferase: galT (BN45_10705).

Reaction sequence 7:
Step 1: UDP-glucose <=> UDP-alpha-D-galactose (R00291, EC 5.1.3.2). Catalysed by UDP-glucose 4-epimerase: galE (BN45_100146), galE (BN45_10554), BN45_70126.
Step 2: UDP-alpha-D-galactose <=> UDP-alpha-D-galactofuranose (R00505, EC 5.4.99.9). Catalysed by UDP-galactopyranose mutase: glf (BN45_110170).

Reaction sequence 8 (genes listed for only part of it):
Step 1: Sedoheptulose 7-phosphate <=> D-glycero-alpha-D-manno-Heptose 7-phosphate (R09769, EC 5.3.1.28). Catalysed by D-sedoheptulose 7-phosphate isomerase: gmhA (BN45_10129).
Step 2: D-glycero-alpha-D-manno-Heptose 7-phosphate => D-glycero-alpha-D-manno-Heptose 1,7-bisphosphate. D-glycero-alpha-D-manno-Heptose 7-phosphate + ATP <=> D-glycero-alpha-D-manno-Heptose 1,7-bisphosphate + ADP (R09770, EC 2.7.1.168). Catalysed by D-glycero-alpha-D-manno-heptose-7-phosphate kinase: BN45_10131.
Step 3: D-glycero-alpha-D-manno-Heptose 1,7-bisphosphate => D-glycero-alpha-D-manno-Heptose 1-phosphate. D-glycero-alpha-D-manno-Heptose 1,7-bisphosphate + H2O <=> D-glycero-alpha-D-manno-Heptose 1-phosphate + Orthophosphate (R09771, EC 3.1.3.83). Catalysed by D-glycero-D-manno-heptose 1,7-bisphosphate phosphatase: gmhB (BN45_10130).
Step 4: D-glycero-alpha-D-manno-Heptose 1-phosphate => GDP-D-glycero-alpha-D-manno-heptose. Reaction R09772. No gene is listed for this step.

Further reactions:
Sedoheptulose 7-phosphate <=> D-glycero-beta-D-manno-Heptose 7-phosphate (R05645, EC 5.3.1.28). Catalysed by D-sedoheptulose 7-phosphate isomerase: gmhA.
D-glycero-beta-D-manno-Heptose 1,7-bisphosphate => D-glycero-beta-D-manno-Heptose 1-phosphate. D-glycero-beta-D-manno-Heptose 1,7-bisphosphate + H2O <=> D-glycero-beta-D-manno-Heptose 1-phosphate + Orthophosphate (R05647, EC 3.1.3.82). Catalysed by D-glycero-D-manno-heptose 1,7-bisphosphate phosphatase: gmhB.
dTDP-4-oxo-6-deoxy-D-glucose => dTDP-4-amino-4,6-dideoxy-D-galactose. dTDP-4-amino-4,6-dideoxy-D-galactose + 2-Oxoglutarate <=> dTDP-4-oxo-6-deoxy-D-glucose + L-Glutamate (R04438, EC 2.6.1.59). Catalysed by dTDP-4-amino-4,6-dideoxygalactose transaminase: rffA (BN45_30605).
UDP-glucose => UDP-glucuronate. UDP-glucose + H2O + 2 NAD+ <=> UDP-glucuronate + 2 NADH + 2 H+ (R00286, EC 1.1.1.22). Catalysed by UDPglucose 6-dehydrogenase: rkpK (BN45_10354).
GDP-4-dehydro-6-deoxy-D-mannose => GDP-L-fucose. GDP-L-fucose + NADP+ <=> GDP-4-dehydro-6-deoxy-D-mannose + NADPH + H+ (R05692, EC 1.1.1.271). Catalysed by GDP-L-fucose synthase: epiA (BN45_30617).
D-Glucose 1-phosphate => ADP-glucose. ATP + D-Glucose 1-phosphate <=> Diphosphate + ADP-glucose (R00948, EC 2.7.7.27). Catalysed by glucose-1-phosphate adenylyltransferase: glgC (BN45_30275).
dTDP-6-deoxy-beta-L-talose <=> dTDP-L-rhamnose (R10279, EC 5.1.3.25). Catalysed by dTDP-L-rhamnose 4-epimerase: BN45_10603.
alpha-D-Glucose 6-phosphate <=> D-Fructose 6-phosphate (R13199, EC 5.3.1.9). Catalysed by glucose-6-phosphate isomerase: pgi (BN45_20251).
UDP-L-arabinose <=> UDP-L-arabinofuranose (R09009, EC 5.4.99.9). Catalysed by UDP-galactopyranose mutase: glf.

Name of this pathway: Biosynthesis of nucleotide sugars - Mycobacterium canettii CIPT 140070017
KEGG pathway mcz01250
Class: Pathway map

Modules complete in this genome:
UDP-Glc biosynthesis, Glc => UDP-Glc (M00549)
UDP-Gal biosynthesis, Gal => UDP-Gal (M00554)
dTDP-L-Rha biosynthesis, Glc-1P => dTDP-L-Rha (M00793)
UDP-GlcNAc biosynthesis, prokaryotes, Fru-6P => UDP-GlcNAc (M00909)
UDP-MurNAc biosynthesis, Fru-6P => UDP-MurNAc (M00995)
GDP-L-Fuc biosynthesis, GDP-Man => GDP-L-Fuc (M01016)
UDP-Galf biosynthesis, UDP-Glc => UDP-Galf (M01004)
GDP-Man biosynthesis, Fru-6P => GDP-Man (M01000)
GDP-D-Rha biosynthesis, GDP-Man => GDP-D-Rha (M01018)
